1496.2549.PATRIC.KEGGprot.bhi (csbl/cdifficile_diet_interactions): Folate biosynthesis
Organism: an organism or community that the file does not name
12 reactions and 16 genes.
The model file names no subsystems; reactions are grouped by the subsystem or pathway that their identifiers have in BiGG, VMH, KEGG or MetaCyc, so a group may be only a fragment of its pathway.
Gene identifiers with a prefix, such as mbu:Mbur_0301, appear to be sequence matches in KEGG and can belong to other species.

1. Molybdenum Cofactor Biosynthesis Protein 1 (rxn24829_c), EC 4.1.99.18
   H2O + GTP -> 8-amino-2,12,12-trihydroxy-4,4a,5a,6,9,10,11,11a,12,12a-decahydro-[1,3,2]dioxaphosphinino[4',5':5,6]pyrano[3,2-g]pteridine 2-oxide + PPi + H+  (cytosol)
   Genes: mbu:Mbur_0301 or cdf:CD630_17130 or csep:CP523_15675

2. Gtp 8,9-Hydrolase (rxn00302_c), EC 3.5.4.16
   H2O + GTP -> Formamidopyrimidine nucleoside triphosphate + H+  (cytosol)
   Genes: fva:FV113G1_34140 or cdf:CD630_14490

3. Formamidopyrimidine Nucleoside Triphosphate Amidohydrolase (rxn03419_c), EC 3.5.4.16
   H2O + Formamidopyrimidine nucleoside triphosphate <-> 2,5-Diaminopyrimidine nucleoside triphosphate + Formate + H+  (cytosol)
   Genes: fva:FV113G1_34140 or cdf:CD630_14490

4. 2,5-Diaminopyrimidine Nucleoside Triphosphate Mutase (rxn03421_c), EC 3.5.4.16
   2,5-Diaminopyrimidine nucleoside triphosphate <-> 2,5-Diamino-6-(5'-triphosphoryl-3',4'-trihydroxy-2'-oxopentyl)- amino-4-oxopyrimidine  (cytosol)
   Genes: fva:FV113G1_34140 or cdf:CD630_14490

5. 2-Amino-4-Hydroxy-6-(Erythro-1,2,3-Trihydroxypropyl) Dihydropteridine Triphosphate Hydrolase (rxn03174_c), EC 3.5.4.16
   2,5-Diamino-6-(5'-triphosphoryl-3',4'-trihydroxy-2'-oxopentyl)- amino-4-oxopyrimidine -> H2O + 7,8-Dihydroneopterin 3'-triphosphate  (cytosol)
   Genes: fva:FV113G1_34140 or cdf:CD630_14490

6. 2-Amino-4-Hydroxy-6-(Erythro-1,2,3-Trihydroxypropyl) Dihydropteridine Triphosphate Phosphohydrolase (Alkaline Optimum) (rxn03167_c), EC 3.1.3.1
   7,8-Dihydroneopterin 3'-triphosphate + 3 H2O -> Dihydroneopterin + 3 Phosphate + 2 H+  (cytosol)
   Genes: llm:llmg_1854 or pmo:Pmob_1448

7. Dihydroneopterin Aldolase (rxn30368_c), EC 4.1.2.25
   Dihydroneopterin <-> 6-hydroxymethyl dihydropterin + Glycolaldehyde  (cytosol)
   Genes: cdc:CD196_1323

8. 2-amino-4-hydroxy-6-hydroxymethyldihydropteridine diphosphokinase (rxn30396_c), EC 2.7.6.3
   ATP + 6-hydroxymethyl dihydropterin <-> AMP + 2 H+ + 2-Amino-4-hydroxy-6-hydroxymethyl-7-8-dihydropteridinediphosphate  (cytosol)
   Genes: cdc:CD196_1324

9. (2-amino-4-hydroxy-7,8-dihydropteridin-6-yl)methyl-diphosphate:4-aminobenzoate 2-amino-4-hydroxydihydropteridine-6-methenyltransferase (rxn30380_c), EC 2.5.1.15
   2-Amino-4-hydroxy-6-hydroxymethyl-7-8-dihydropteridinediphosphate + ABEE -> PPi + Dihydropteroate  (cytosol)
   Genes: pdc:CDIF630_01614

10. 7,8-dihydrofolate synthetase (rxn19488_c), EC 6.3.2.12, 6.3.2.17
   Dihydropteroate + ATP + L-Glutamate -> Dihydrofolate + ADP + Phosphate + H+  (cytosol)
   Genes: erm:EYR00_09860 or cdc:CD196_3065

11. Aminodeoxychorismate Synthase (rxn20499_c), EC 2.6.1.85
   L-Glutamine + Chorismate <-> L-Glutamate + ADC  (cytosol)
   Genes: cdc:CD196_1317 or cdc:CD196_1318

12. Aminodeoxychorismate Lyase (rxn19071_c), EC 4.1.3.38
   ADC -> ABEE + Pyruvate + H+  (cytosol)
   Genes: cst:CLOST_1762 or cdf:CD630_14470

Genes: llm:llmg_1854, pmo:Pmob_1448, mbu:Mbur_0301, cdf:CD630_17130, csep:CP523_15675, cst:CLOST_1762, cdf:CD630_14470, fva:FV113G1_34140, cdf:CD630_14490, erm:EYR00_09860, cdc:CD196_3065, cdc:CD196_1323, pdc:CDIF630_01614, cdc:CD196_1317, cdc:CD196_1318, cdc:CD196_1324